Sphingolipid metabolism in Klebsiella pneumoniae UHKPC40
Subsystem of AGORA2 Klebsiella pneumoniae UHKPC40, a genome-scale metabolic model of Klebsiella pneumoniae UHKPC40, version 2.01. It holds 12 reactions and 13 genes.
Reactions are grouped by the subsystem they have in other AGORA2 strains.

- N-Acetyl-D-galactosaminyl-1,4-beta-N-acetylneuraminyl-2,3-alpha-D- galactosyl-1,4-beta-D-glucosylceramide + H2O <=> N-acetylneuraminate + GA2 in the cytoplasm. N-Acetyl-D-galactosaminyl-(N-acetylneuraminyl)-D-galactosyl-D-glucosylceramide Hydrolase, encoded by HK46_RS18775 or HK46_RS07870 or HK46_RS00030 or WP_002912825.1 or WP_004151964.1.
- beta-D-Galactosyl-1,4-beta-D-glucosylceramide + N-acetylneuraminate <=> alpha-N-acetylneuraminosyl-(2->3)-beta-D-galactosyl-(1->4)-beta-D-glucosylceramide(1-) + H2O in the cytoplasm. (N-Acetylneuraminyl)-D-galactosyl-D-glucosylceramide hydrolase, encoded by HK46_RS18775 or HK46_RS07870 or HK46_RS00030 or WP_004151964.1 or WP_002912825.1.
- beta-D-Galactosyl-1,4-beta-D-glucosylceramide + H2O <=> D-Galactose + D-glucosyl-N-acylsphingosine in the cytoplasm. beta-D-Galactosyl-1,4-beta-D-glucosylceramide galactohydrolase, encoded by HK46_RS23495 or WP_002892001.1 or HK46_RS11275.
- beta-D-Galactosyl-1,4-beta-D-glucosylceramide + H2O <=> beta D-Galactose + D-glucosyl-N-acylsphingosine in the cytoplasm. beta-D-Galactosyl-1,4-beta-D-glucosylceramide galactohydrolase, encoded by WP_002892001.1 or HK46_RS11275 or HK46_RS23495.
- ceramide 1-phosphate(2-) + H2O => N-acylsphingosine + phosphate in the cytoplasm. Phosphatidate Phosphatase (EC 3.1.3.4), encoded by WP_002911505.1.
- N-acylsphingosine + Phosphatidylcholine => diglyceride + sphingomyelin betaine in the cytoplasm. Sphingomyelin Synthase (Homo Sapiens), encoded by WP_002921035.1. MetaNetX MNXR104453.
- H2O + sphingomyelin betaine => choline phosphate(1-) + N-acylsphingosine + H+ in the cytoplasm. Sphingomyelin Phosphodiesterase (EC 3.1.4.12), encoded by HK46_RS09910 or WP_002886704.1.
- Phosphodimethylethanolamine + S-Adenosyl-L-methionine <=> S-Adenosyl-L-homocysteine + choline phosphate(1-) in the cytoplasm. S-Adenosyl-L-Methionine:Phosphodimethylethanolamine N-Methyltransferase (EC 2.1.1.103), encoded by WP_004150429.1. KEGG R06869; MetaNetX MNXR105386.
- N-methylethanolaminium phosphate(1-) + S-Adenosyl-L-methionine <=> Phosphodimethylethanolamine + S-Adenosyl-L-homocysteine + 2 H+ in the cytoplasm. S-Adenosyl-L-Methionine:Methylethanolamine Phosphate N-Methyltransferase (EC 2.1.1.103), encoded by WP_004150429.1. KEGG R06868; MetaNetX MNXR105385.
- H2O + sphingosine 1-phosphate(1-) => phosphate + sphingosine(1+) in the cytoplasm. Phosphatidate Phosphatase (EC 3.1.3.4), encoded by WP_002911505.1.
- N-acetylneuraminosyl-D-galactosyl-N-acetyl-D-galactosaminyl-(N-acetylneuraminosyl)-D-galactosyl-D-glucosylceramide dianion + H2O => N-acetylneuraminate + ganglioside GM1 in the cytoplasm. Sialidase, Cytosol (Neu2), encoded by HK46_RS18775 or WP_002912825.1 or WP_004151964.1 or HK46_RS00030 or HK46_RS07870.
- H2O + (2S,3R)-2-azaniumyl-3-hydroxyoctadecyl phosphate => phosphate + sphinganine(1+) in the cytoplasm. 3-Sn-Phosphatidate Phosphohydrolase Sphingolipid Metabolism (EC 3.1.3.4), encoded by WP_002911505.1.

Genes: HK46_RS18775, HK46_RS07870, HK46_RS00030, WP_002912825.1, WP_004151964.1, HK46_RS23495, WP_002892001.1, HK46_RS11275, WP_002911505.1, HK46_RS09910, WP_002886704.1, WP_002921035.1, WP_004150429.1